Pathway: Nucleotide metabolism - Novosphingobium resinovorum
KEGG pathway nre01232
Organism: Novosphingobium resinovorum (Prokaryotes > Bacteria > Alphaproteobacteria > Novosphingobium)
Projected from a reference pathway through KEGG orthologs, so not all of it need apply to this organism.
Class: Pathway map

[Deoxyribonucleotide biosynthesis, ADP/GDP/CDP/UDP => dATP/dGTP/dCTP/dUTP (module M00053, complete in this genome)]
1) ADP => dADP. dADP + Thioredoxin disulfide + H2O <=> Thioredoxin + ADP (R02017, EC 1.17.4.1). Catalysed by ribonucleoside-diphosphate reductase alpha chain: BES08_15630; ribonucleoside-diphosphate reductase beta chain: BES08_07130, BES08_10475.
2) dADP <=> dATP. ATP + dADP <=> ADP + dATP (R01137, EC 2.7.4.6). Catalysed by nucleoside-diphosphate kinase: BES08_05525.
3) New starting compound: GDP => dGDP. dGDP + Thioredoxin disulfide + H2O <=> GDP + Thioredoxin (R02019, EC 1.17.4.1). Catalysed by ribonucleoside-diphosphate reductase alpha chain: BES08_15630; ribonucleoside-diphosphate reductase beta chain: BES08_07130, BES08_10475.
4) dGDP <=> dGTP. ATP + dGDP <=> ADP + dGTP (R01857, EC 2.7.4.6). Catalysed by nucleoside-diphosphate kinase: BES08_05525.
5) New starting compound: CDP => dCDP. dCDP + Thioredoxin disulfide + H2O <=> Thioredoxin + CDP (R02024, EC 1.17.4.1). Catalysed by ribonucleoside-diphosphate reductase alpha chain: BES08_15630; ribonucleoside-diphosphate reductase beta chain: BES08_07130, BES08_10475.
6) dCDP <=> dCTP. ATP + dCDP <=> ADP + dCTP (R02326, EC 2.7.4.6). Catalysed by nucleoside-diphosphate kinase: BES08_05525.
7) New starting compound: UDP <=> dUDP. dUDP + Thioredoxin disulfide + H2O <=> Thioredoxin + UDP (R02018, EC 1.17.4.1). Catalysed by ribonucleoside-diphosphate reductase alpha chain: BES08_15630; ribonucleoside-diphosphate reductase beta chain: BES08_07130, BES08_10475.
8) dUDP <=> dUTP. ATP + dUDP <=> ADP + dUTP (R02331, EC 2.7.4.6). Catalysed by nucleoside-diphosphate kinase: BES08_05525.

[Pyrimidine deoxyribonucleotide biosynthesis, UDP => dTTP (module M00938, complete in this genome)]
1) UDP <=> dUDP. Reaction R02018 (BES08_15630, BES08_07130, BES08_10475), as in step 7 of module M00053.
2) dUDP <=> dUTP. Reaction R02331 (BES08_05525), as in step 8 of module M00053.
3) dUTP => dUMP. dUTP + H2O <=> dUMP + Diphosphate (R02100, EC 3.6.1.23). Catalysed by dUTP diphosphatase: BES08_10425.
4) dUMP => dTMP. dUMP + 5,10-Methylenetetrahydrofolate <=> Dihydrofolate + dTMP (R02101, EC 2.1.1.45). Catalysed by thymidylate synthase: BES08_02585, BES08_07100.
5) dTMP => dTDP. ATP + dTMP <=> ADP + dTDP (R02094, EC 2.7.4.9). Catalysed by dTMP kinase: BES08_04195.
6) dTDP <=> dTTP. ATP + dTDP <=> ADP + dTTP (R02093, EC 2.7.4.6). Catalysed by nucleoside-diphosphate kinase: BES08_05525.

[Guanine ribonucleotide biosynthesis, IMP => GDP,GTP (module M00050, complete in this genome)]
1) IMP => Xanthosine 5'-phosphate. IMP + NAD+ + H2O <=> Xanthosine 5'-phosphate + NADH + H+ (R01130, EC 1.1.1.205). Catalysed by IMP dehydrogenase: BES08_07820.
2) Xanthosine 5'-phosphate => GMP. ATP + Xanthosine 5'-phosphate + Ammonia <=> AMP + Diphosphate + GMP (R01230, EC 6.3.5.2). Catalysed by GMP synthase (glutamine-hydrolysing): BES08_05410, BES08_11640. Alternatively: ATP + Xanthosine 5'-phosphate + L-Glutamine + H2O <=> AMP + Diphosphate + GMP + L-Glutamate (R01231, EC 6.3.5.2). Catalysed by GMP synthase (glutamine-hydrolysing): BES08_05410, BES08_11640.
3) GMP <=> GDP. ATP + GMP <=> ADP + GDP (R00332, EC 2.7.4.8). Catalysed by guanylate kinase: BES08_17100.
4) GDP <=> GTP. ATP + GDP <=> ADP + GTP (R00330, EC 2.7.4.6). Catalysed by nucleoside-diphosphate kinase: BES08_05525.

[Pyrimidine ribonucleotide biosynthesis, UMP => UDP/UTP,CDP/CTP (module M00052, complete in this genome)]
1) UMP <=> UDP. ATP + UMP <=> ADP + UDP (R00158, EC 2.7.4.22). Catalysed by uridylate kinase: BES08_01225.
2) UDP <=> UTP. ATP + UDP <=> ADP + UTP (R00156, EC 2.7.4.6). Catalysed by nucleoside-diphosphate kinase: BES08_05525.
3) UTP => CTP. ATP + UTP + Ammonia <=> ADP + Orthophosphate + CTP (R00571, EC 6.3.4.2). Catalysed by CTP synthase: BES08_03275. Alternatively: ATP + UTP + L-Glutamine + H2O <=> ADP + Orthophosphate + CTP + L-Glutamate (R00573, EC 6.3.4.2). Catalysed by CTP synthase: BES08_03275.
4) CTP <=> CDP. ATP + CDP <=> ADP + CTP (R00570, EC 2.7.4.6). Catalysed by nucleoside-diphosphate kinase: BES08_05525.

[Adenine ribonucleotide degradation, AMP => Urate (module M00958, complete in this genome)]
1) AMP => IMP. Reaction R00181. No gene is listed for this step.
2) IMP => Inosine. IMP + H2O <=> Inosine + Orthophosphate (R01126, EC 3.1.3.5). Catalysed by 5'-nucleotidase: BES08_16320; 5'/3'-nucleotidase: BES08_08670, BES08_23070.
3) From the substrate of step 1: AMP => Adenosine. AMP + H2O <=> Adenosine + Orthophosphate (R00183, EC 3.1.3.5). Catalysed by 5'-nucleotidase: BES08_16320; 5'/3'-nucleotidase: BES08_08670, BES08_23070.
4) Adenosine => Inosine. Adenosine + H2O <=> Inosine + Ammonia (R01560, EC 3.5.4.4). Catalysed by adenosine deaminase: BES08_00715; purine-nucleoside/S-methyl-5'-thioadenosine phosphorylase / adenosine deaminase: BES08_14925.
5) Inosine <=> Hypoxanthine. Inosine + Orthophosphate <=> Hypoxanthine + alpha-D-Ribose 1-phosphate (R01863, EC 2.4.2.1). Catalysed by purine-nucleoside/S-methyl-5'-thioadenosine phosphorylase / adenosine deaminase: BES08_14925.
6) Hypoxanthine => Xanthine. Hypoxanthine + NAD+ + H2O <=> Xanthine + NADH + H+ (R01768, EC 1.17.1.4). Catalysed by xanthine dehydrogenase YagR molybdenum-binding subunit: BES08_00585, BES08_17910, BES08_27955; xanthine dehydrogenase YagS FAD-binding subunit: BES08_00580, BES08_17915, BES08_27950; xanthine dehydrogenase small subunit: BES08_00665; xanthine dehydrogenase large subunit: BES08_00670; xanthine dehydrogenase YagT iron-sulfur-binding subunit: BES08_00575, BES08_17920, BES08_27945.
7) Xanthine => Urate. Xanthine + NAD+ + H2O <=> Urate + NADH + H+ (R02103, EC 1.17.1.4). Catalysed by xanthine dehydrogenase YagR molybdenum-binding subunit: BES08_00585, BES08_17910, BES08_27955; xanthine dehydrogenase YagS FAD-binding subunit: BES08_00580, BES08_17915, BES08_27950; xanthine dehydrogenase small subunit: BES08_00665; xanthine dehydrogenase large subunit: BES08_00670; xanthine dehydrogenase YagT iron-sulfur-binding subunit: BES08_00575, BES08_17920, BES08_27945.

[Adenine ribonucleotide biosynthesis, IMP => ADP,ATP (module M00049, complete in this genome)]
1) IMP => N6-(1,2-Dicarboxyethyl)-AMP. GTP + IMP + L-Aspartate <=> GDP + Orthophosphate + N6-(1,2-Dicarboxyethyl)-AMP (R01135, EC 6.3.4.4). Catalysed by adenylosuccinate synthase: BES08_01365.
2) N6-(1,2-Dicarboxyethyl)-AMP => AMP. N6-(1,2-Dicarboxyethyl)-AMP <=> Fumarate + AMP (R01083, EC 4.3.2.2). Catalysed by adenylosuccinate lyase: BES08_07525.
3) AMP <=> ADP. ATP + AMP <=> 2 ADP (R00127, EC 2.7.4.3). Catalysed by adenylate kinase: BES08_09165.
4) ADP <=> ATP. ATP + NDP <=> ADP + Nucleoside triphosphate (R00331, EC 2.7.4.6). Catalysed by nucleoside-diphosphate kinase: BES08_05525.

[Guanine ribonucleotide degradation, GMP => Urate (module M00959, complete in this genome)]
1) GMP => Guanosine. GMP + H2O <=> Guanosine + Orthophosphate (R01227, EC 3.1.3.5). Catalysed by 5'-nucleotidase: BES08_16320; 5'/3'-nucleotidase: BES08_08670, BES08_23070.
2) Guanosine <=> Guanine. Guanosine + Orthophosphate <=> Guanine + alpha-D-Ribose 1-phosphate (R02147, EC 2.4.2.1). Catalysed by purine-nucleoside/S-methyl-5'-thioadenosine phosphorylase / adenosine deaminase: BES08_14925.
3) Guanine => Xanthine. Guanine + H2O <=> Xanthine + Ammonia (R01676, EC 3.5.4.3). Catalysed by guanine deaminase: BES08_00680.
4) Xanthine => Urate. Reaction R02103 (BES08_00585, BES08_17910, BES08_27955, BES08_00580, BES08_17915, BES08_27950, BES08_00665, BES08_00670, BES08_00575, BES08_17920, BES08_27945), as in step 7 of module M00958.

[Further reactions]
  AMP => Adenine. AMP + H2O <=> Adenine + D-Ribose 5-phosphate (R00182, EC 3.2.2.4). Catalysed by AMP nucleosidase: BES08_01780.
  Adenine <=> AMP. AMP + Diphosphate <=> Adenine + 5-Phospho-alpha-D-ribose 1-diphosphate (R00190, EC 2.4.2.7). Catalysed by adenine phosphoribosyltransferase: BES08_14945.
  Adenine => Hypoxanthine. Adenine + H2O <=> Hypoxanthine + Ammonia (R01244, EC 3.5.4.2). Catalysed by adenine deaminase: BES08_00685, BES08_03285.
  dGTP => Deoxyguanosine. dGTP + H2O <=> Deoxyguanosine + Triphosphate (R01856, EC 3.1.5.1). Catalysed by dGTPase: BES08_04450, BES08_19935.
  dGMP => Deoxyguanosine. dGMP + H2O <=> Deoxyguanosine + Orthophosphate (R01968, EC 3.1.3.5, 3.1.3.89). Catalysed by 5'-nucleotidase: BES08_16320; 5'/3'-nucleotidase: BES08_08670, BES08_23070; 5'-nucleotidase: BES08_07090.
  dGMP <=> dGDP. ATP + dGMP <=> ADP + dGDP (R02090, EC 2.7.4.8). Catalysed by guanylate kinase: BES08_17100.
  UMP => Uridine. UMP + H2O <=> Uridine + Orthophosphate (R00963, EC 3.1.3.5). Catalysed by 5'-nucleotidase: BES08_16320; 5'/3'-nucleotidase: BES08_08670, BES08_23070.
  CMP => Cytidine. CMP + H2O <=> Cytidine + Orthophosphate (R00511, EC 3.1.3.5). Catalysed by 5'-nucleotidase: BES08_16320; 5'/3'-nucleotidase: BES08_08670, BES08_23070.
  CMP <=> CDP. ATP + CMP <=> ADP + CDP (R00512, EC 2.7.4.25). Catalysed by CMP/dCMP kinase: BES08_01105.
  Cytidine => Uridine. Cytidine + H2O <=> Uridine + Ammonia (R01878, EC 3.5.4.5). Catalysed by cytidine deaminase: BES08_00995.
  dUMP => dUDP. ATP + dUMP <=> ADP + dUDP (R02098, EC 2.7.4.9). Catalysed by dTMP kinase: BES08_04195.
  dUMP => Deoxyuridine. dUMP + H2O <=> Deoxyuridine + Orthophosphate (R02102, EC 3.1.3.5, 3.1.3.89). Catalysed by 5'-nucleotidase: BES08_16320; 5'/3'-nucleotidase: BES08_08670, BES08_23070; 5'-nucleotidase: BES08_07090.
  Deoxyuridine => dUMP. ATP + Deoxyuridine <=> ADP + dUMP (R02099, EC 2.7.1.21). Catalysed by thymidine kinase: BES08_17715.
  dCMP => Deoxycytidine. dCMP + H2O <=> Deoxycytidine + Orthophosphate (R01664, EC 3.1.3.5, 3.1.3.89). Catalysed by 5'-nucleotidase: BES08_16320; 5'/3'-nucleotidase: BES08_08670, BES08_23070; 5'-nucleotidase: BES08_07090.
  dCMP <=> dCDP. ATP + dCMP <=> ADP + dCDP (R01665, EC 2.7.4.25). Catalysed by CMP/dCMP kinase: BES08_01105.
  Deoxycytidine => Deoxyuridine. Deoxycytidine + H2O <=> Deoxyuridine + Ammonia (R02485, EC 3.5.4.5). Catalysed by cytidine deaminase: BES08_00995.
  dCTP => dUTP. dCTP + H2O <=> dUTP + Ammonia (R02325, EC 3.5.4.13). Catalysed by dCTP deaminase: BES08_10790.
  dTMP => Thymidine. dTMP + H2O <=> Thymidine + Orthophosphate (R01569, EC 3.1.3.5, 3.1.3.89). Catalysed by 5'-nucleotidase: BES08_16320; 5'/3'-nucleotidase: BES08_08670, BES08_23070; 5'-nucleotidase: BES08_07090.
  Thymidine => dTMP. ATP + Thymidine <=> ADP + dTMP (R01567, EC 2.7.1.21). Catalysed by thymidine kinase: BES08_17715.
  Thymidine <=> Thymine. Thymidine + Orthophosphate <=> Thymine + 2-Deoxy-D-ribose 1-phosphate (R01570, EC 2.4.2.4). Catalysed by thymidine phosphorylase: BES08_30090.
  dTTP => dTMP. dTTP + H2O <=> dTMP + Diphosphate (R11323, EC 3.6.1.9, 3.6.1.-). Catalysed by nucleoside triphosphate diphosphatase: BES08_04225; nucleoside triphosphate pyrophosphatase: BES08_04790, BES08_13615.
  Adenosine <=> Adenine. Adenosine + Orthophosphate <=> Adenine + alpha-D-Ribose 1-phosphate (R01561, EC 2.4.2.1). Catalysed by purine-nucleoside/S-methyl-5'-thioadenosine phosphorylase / adenosine deaminase: BES08_14925.
  Xanthosine 5'-phosphate => Xanthosine. Xanthosine 5'-phosphate + H2O <=> Xanthosine + Orthophosphate (R02719, EC 3.1.3.5). Catalysed by 5'-nucleotidase: BES08_16320; 5'/3'-nucleotidase: BES08_08670, BES08_23070.
  ATP => AMP. ATP + H2O <=> AMP + Diphosphate (R00087, EC 3.6.1.9). Catalysed by nucleoside triphosphate diphosphatase: BES08_04225.
  GTP => GMP. GTP + H2O <=> GMP + Diphosphate (R00426, EC 3.6.1.9). Catalysed by nucleoside triphosphate diphosphatase: BES08_04225.
  UTP => UMP. UTP + H2O <=> UMP + Diphosphate (R00662, EC 3.6.1.9, 3.6.1.-). Catalysed by nucleoside triphosphate diphosphatase: BES08_04225; nucleoside triphosphate pyrophosphatase: BES08_04790, BES08_13615.
  CTP => CMP. CTP + H2O <=> CMP + Diphosphate (R00515, EC 3.6.1.9, 3.6.1.-). Catalysed by nucleoside triphosphate diphosphatase: BES08_04225; nucleoside triphosphate pyrophosphatase: BES08_04790, BES08_13615.
  XTP => Xanthosine 5'-phosphate. XTP + H2O <=> Xanthosine 5'-phosphate + Diphosphate (R02720, EC 3.6.1.66). Catalysed by XTP/dITP diphosphohydrolase: BES08_03875.
  dIDP <=> dITP. ATP + dIDP <=> ADP + dITP (R03530, EC 2.7.4.6). Catalysed by nucleoside-diphosphate kinase: BES08_05525.
  dITP => 2'-Deoxyinosine 5'-phosphate. dITP + H2O <=> 2'-Deoxyinosine 5'-phosphate + Diphosphate (R03531, EC 3.6.1.66). Catalysed by XTP/dITP diphosphohydrolase: BES08_03875.
  2'-Deoxyinosine 5'-phosphate => Deoxyinosine. 2'-Deoxyinosine 5'-phosphate + H2O <=> Deoxyinosine + Orthophosphate (R12958, EC 3.1.3.5, 3.1.3.89). Catalysed by 5'-nucleotidase: BES08_16320; 5'/3'-nucleotidase: BES08_08670, BES08_23070; 5'-nucleotidase: BES08_07090.
  IDP <=> ITP. ATP + IDP <=> ADP + ITP (R00722, EC 2.7.4.6). Catalysed by nucleoside-diphosphate kinase: BES08_05525.
  dAMP <=> dADP. ATP + dAMP <=> ADP + dADP (R01547, EC 2.7.4.3). Catalysed by adenylate kinase: BES08_09165.
  dAMP => Deoxyadenosine. dAMP + H2O <=> Deoxyadenosine + Orthophosphate (R02088, EC 3.1.3.5, 3.1.3.89). Catalysed by 5'-nucleotidase: BES08_16320; 5'/3'-nucleotidase: BES08_08670, BES08_23070; 5'-nucleotidase: BES08_07090.
  Deoxyadenosine => Deoxyinosine. Deoxyadenosine + H2O <=> Deoxyinosine + Ammonia (R02556, EC 3.5.4.4). Catalysed by adenosine deaminase: BES08_00715.

[Modules complete in this genome]
  Adenine ribonucleotide biosynthesis, IMP => ADP,ATP (M00049)
  Guanine ribonucleotide biosynthesis, IMP => GDP,GTP (M00050)
  Pyrimidine ribonucleotide biosynthesis, UMP => UDP/UTP,CDP/CTP (M00052)
  Deoxyribonucleotide biosynthesis, ADP/GDP/CDP/UDP => dATP/dGTP/dCTP/dUTP (M00053)
  Pyrimidine deoxyribonucleotide biosynthesis, UDP => dTTP (M00938)
  Guanine ribonucleotide degradation, GMP => Urate (M00959)
  Adenine ribonucleotide degradation, AMP => Urate (M00958)
